One subsystem of 28133.90 (emmamglass/Bacterial_Pathogens_GENRE_Database), a genome-scale metabolic model of Prevotella nigrescens: 6 reactions and 2 genes.
The model file names no subsystems; reactions are grouped by the subsystem or pathway that their identifiers have in BiGG, VMH, KEGG or MetaCyc, so a group may be only a fragment of its pathway.
The model names genes by KEGG entries, such as thc:TCCBUS3UF1_17280. These are probably homologs, not this organism's own genes.

- trans-4-Carboxymethylenebut-2-en-4-olide + H2O <-> Maleylacetate + H+ in the cytosol. 4-carboxymethylenebut-2-en-4-olide lactonohydrolase (EC 3.1.1.45), encoded by thc:TCCBUS3UF1_17280.
- 4-Carboxymethylenebut-2-en-4-olide + H2O <-> H+ + Maleylacetate in the cytosol. 4-Carboxymethylenebut-2-en-4-olide lactonohydrolase (EC 3.1.1.45), encoded by thc:TCCBUS3UF1_17280.
- 2,5-Dichloro-carboxymethylenebut-2-en-4-olide + H2O -> 2,5-Dichloro-4-oxohex-2-enedioate + H+ in the cytosol. 4-carboxymethylenebut-2-en-4-olide lactonohydrolase (EC 3.1.1.45), encoded by thc:TCCBUS3UF1_17280.
- 2,3,5-Trichlorodienelactone + H2O -> 2,3,5-Trichloromaleylacetate + H+ in the cytosol. 2,3,5-trichlorodienelactone lactonohydrolase (EC 3.1.1.45), encoded by thc:TCCBUS3UF1_17280.
- Protoanemonin + H2O <-> cis-Acetylacrylate + H+ in the cytosol. Protoanemonin lactonohydrolase (EC 3.1.1.45), encoded by thc:TCCBUS3UF1_17280.
- Chloroacetic acid + H2O <-> Cl- + H+ + Glycolate in the cytosol. Chloroacetic acid halidohydrolase (EC 3.8.1.2, 3.8.1.3), encoded by cby:CLM_1123.

Subsystem: Chlorocyclohexane and chlorobenzene degradation